ModelinRefCondition (bgoli/cbmpy-dev): Methionine Metabolism
Organism: an organism or community that the file does not name
5 reactions.
The model file names no subsystems; reactions are grouped by the subsystem or pathway that their identifiers have in BiGG, VMH, KEGG or MetaCyc, so a group may be only a fragment of its pathway.

1. homoserine O-trans-acetylase, EC 2.3.1.31
   Acetyl-CoA + L-Homoserine → CoA + O Acetyl L homoserine  (cytosol)

2. adenosylhomocysteinase, EC 3.3.1.1
   H2O + S-Adenosyl-L-homocysteine → Adenosine + L-Homocysteine  (cytosol)

3. methionine synthase irreversible, EC 2.1.1.13
   L-Homocysteine + 5-Methyltetrahydrofolate → H+ + 5,6,7,8-Tetrahydrofolate + L-Methionine  (cytosol)

4. methionine adenosyltransferase, EC 2.5.1.6
   ATP + H2O + L-Methionine → Diphosphate + Phosphate + S-Adenosyl-L-methionine  (cytosol)

5. cystathionine b-lyase, EC 4.4.1.8
   H2O + L-Cystathionine → Pyruvate + L-Homocysteine + Ammonium  (cytosol)